Reactions with no subsystem in Anaeromyxobacter sp. (strain K) (part 3 of 5)
Subsystem of Path2Models BMID000000141492, a genome-scale metabolic model of Anaeromyxobacter sp. (strain K). It holds 730 reactions and 603 genes.

293. MNXR61836_i, EC 2.3.1.37
   H(+) + glycine + succinyl-CoA <=> CoA + CO(2) + 5-aminolevulinate  (intracellular)

294. MNXR64047_i, EC 2.3.1.41
   a cis-delta13-C32:1-[acp] + a malonyl-[acp] <=> a cis-delta15-3-oxo-C34:1-[acp] + CO(2) + holo-[acyl-carrier protein]  (intracellular)
   Genes: MetaCyc_GHB0_5_MONOMER or MetaCyc_GHB0_2883_MONOMER

295. MNXR64038_i, EC 2.3.1.41
   a cis-docos-3-enoyl-[acp] + a malonyl-[acp] <=> a cis-delta5-3-oxo-C24:1-[acp] + CO(2) + holo-[acyl-carrier protein]  (intracellular)
   Genes: MetaCyc_GHB0_5_MONOMER or MetaCyc_GHB0_2883_MONOMER

296. MNXR36837_i, EC 2.3.1.41
   CO(2) + a 3-oxoacyl-[acp] + holo-[acyl-carrier protein] <=> a 2,3,4-saturated fatty acyl-[acp] + a malonyl-[acp]  (intracellular)
   Genes: MetaCyc_GHB0_418_MONOMER or MetaCyc_GHB0_5_MONOMER or MetaCyc_GHB0_2883_MONOMER

297. MNXR20330_i, EC 1.3.1.9
   H(+) + NADH(2-) + a trans-2-enoyl-[acyl-carrier protein] <=> a 2,3,4-saturated fatty acyl-[acp] + NAD(+)  (intracellular)

298. MNXR20331_i, EC 1.3.1.10
   H(+) + a trans-2-enoyl-[acyl-carrier protein] + NADPH <=> NADP(+) + a 2,3,4-saturated fatty acyl-[acp]  (intracellular)

299. MNXR62989_i, EC 1.1.1.100
   H(+) + NADPH + 3-oxo-docosapentaenoyl-CoA <=> NADP(+) + 3-hydroxy-docosapentaenoyl-CoA  (intracellular)
   Genes: MetaCyc_GHB0_2881_MONOMER

300. MNXR62516_i, EC 1.2.1.-
   H(+) + H(+) + apo-4'-lycopenoate + NADPH <=> apo-4'-lycopenal + H2O + NADP(+)  (intracellular)
   Genes: MetaCyc_GHB0_1212_MONOMER or MetaCyc_GHB0_3165_MONOMER

301. MNXR22342_i, EC 1.1.1.145
   H(+) + NADPH + 3-[(3aS,4S,7aS)-7a-methyl-1,5-dioxo-octahydro-1H-inden-4-yl]propanoyl-CoA <=> 5-hydroxy-3-[(3aS,4S,5R,7aS)-7a-methyl-1,5-dioxo-octahydro-1H-inden-4-yl]propanoyl-CoA + NADP(+)  (intracellular)

302. MNXR62680_i, EC 1.3.99.-
   AH2 + (2E)-3-[(3aS,4S,5R,7aS)-5-hydroxy-7a-methyl-1-oxo-octahydro-1H-inden-4-yl]prop-2-enoyl-CoA <=> 5-hydroxy-3-[(3aS,4S,5R,7aS)-7a-methyl-1,5-dioxo-octahydro-1H-inden-4-yl]propanoyl-CoA + an oxidized electron acceptor  (intracellular)

303. MNXR63289_i
   H(+) + 2-acetyllactate + an oxidized electron acceptor <=> CO(2) + butane-2,3-dione + AH2  (intracellular)

304. MNXR62055_i, EC 1.14.-.-
   H2O + 3-demethylubiquinol-8 + an oxidized electron acceptor <=> 5-methoxy-2-methyl-3-octaprenylhydroquinone + AH2 + dioxygen  (intracellular)

305. MNXR36762_i, EC 2.1.1.201
   H(+) + 5-methoxy-2-methyl-3-octaprenylhydroquinone + S-adenosyl-L-homocysteine <=> S-adenosyl-L-methionine + 6-methoxy-2-octaprenylhydroquinone  (intracellular)
   Genes: MetaCyc_GHB0_405_MONOMER

306. MNXR24116_i
   H(+) + S-adenosyl-L-homocysteine + a [protein]-N5-methyl-L-glutamine <=> S-adenosyl-L-methionine + a [protein]-L-glutamine  (intracellular)
   Genes: MetaCyc_GHB0_396_MONOMER

307. MNXR61515_i, EC 2.3.2.13
   an alkylamine + a [protein]-L-glutamine <=> NH4(+) + a protein-N5-alkylglutamine  (intracellular)
   Genes: MetaCyc_GHB0_179_MONOMER or MetaCyc_GHB0_3545_MONOMER or MetaCyc_GHB0_4258_MONOMER

308. RCH2NH2:oxygen oxidoreductase(deaminating)(flavin-containing), EC 1.4.3.10, 1.4.3.12, 1.4.3.21, 1.4.3.22, 1.4.3.4, 1.4.3.5, 1.4.3.8
   H2O + dioxygen + an alkylamine <=> H(+) + NH4(+) + hydrogen peroxide + aldehyde  (intracellular)
   Genes: MetaCyc_GHB0_623_MONOMER or MetaCyc_GHB0_3425_MONOMER
   KEGG R01853, R06133

309. aldehyde:NADP+ oxidoreductase, EC 1.2.1.4, 1.2.1.5
   H2O + aldehyde + NADP(+) <=> 2 H(+) + NADPH + fatty acid anion  (intracellular)
   Genes: MetaCyc_GHB0_1212_MONOMER or MetaCyc_GHB0_3165_MONOMER
   KEGG R00634

310. Carboxylic-ester hydrolase, EC 3.1.1.1
   H(+) + fatty acid anion + a primary alcohol <=> carboxylic ester + H2O  (intracellular)
   Genes: MetaCyc_GHB0_574_MONOMER
   KEGG R00630

311. 1,2-Diacyl-sn-glycerol acylhydrolase, EC 3.1.1.-, 3.1.1.3
   H2O + 1,2-diacyl-sn-glycerol <=> H(+) + 2-acylglycerol + fatty acid anion  (intracellular)
   KEGG R02688

312. MNXR63184_i
   2-acylglycerol <=> a monoacylglycerol  (intracellular)

313. MNXR63417_i, EC 3.1.2.14
   H2O + acyl-[acyl-carrier protein] <=> fatty acid anion + holo-[acyl-carrier protein]  (intracellular)
   Genes: MetaCyc_GHB0_4261_MONOMER

314. Acyl phosphate phosphohydrolase, EC 3.6.1.7
   H(+) + fatty acid anion + phosphate <=> acyl monophosphate + H2O  (intracellular)
   Genes: MetaCyc_GHB0_734_MONOMER
   KEGG R00539

315. Monocarboxylic acid amide amidohydrolase, EC 3.5.1.4
   H2O + monocarboxylic acid amide <=> H(+) + NH4(+) + fatty acid anion  (intracellular)
   Genes: MetaCyc_GHB0_4095_MONOMER or MetaCyc_GHB0_3050_MONOMER or MetaCyc_GHB0_3566_MONOMER or MetaCyc_GHB0_4379_MONOMER
   KEGG R03909

316. MNXR37072_i, EC 4.4.1.-
   H2O + cystine zwitterion <=> NH4(+) + pyruvate + 3-disulfanyl-L-alanine zwitterion  (intracellular)
   Genes: MetaCyc_GHB0_3820_MONOMER

317. MNXR37222_i, EC 2.5.1.61
   4 H(+) + H2O + 4 porphobilinogen(1-) <=> 4 H(+) + 4 NH4(+) + hydroxymethylbilane  (intracellular)
   Genes: MetaCyc_GHB0_1380_MONOMER

318. MNXR32575_i, EC 4.2.1.75
   H2O + uroporphyrinogen III(8-) <=> hydroxymethylbilane  (intracellular)
   Genes: MetaCyc_GHB0_1381_MONOMER

319. RXN-14033
   alpha-aminobutyric acid + H2O <=> 2-oxobutanoate + NH4(+) + 2 H(+)  (intracellular)
   Genes: MetaCyc_GHB0_3820_MONOMER

320. MNXR5580_i, EC 4.4.1.1
   NH4(+) + 2-oxobutanoate <=> L-homoserine zwitterion  (intracellular)
   Genes: MetaCyc_GHB0_3820_MONOMER

321. MNXR21397_i, EC 6.3.1.-
   H(+) + diphosphate(3-) + N-acetylmuramoyl-L-alanyl-D-isoglutaminyl-N-(β-D-asparaginyl)-L-lysyl-D-alanyl-D-alanine-diphosphoundecaprenyl-N-acetylglucosamine + AMP <=> N-acetylmuramoyl-L-alanyl-D-isoglutaminyl-N-(β-D-asparatyl)-L-lysyl-D-alanyl-D-alanine-diphosphoundecaprenyl-N-acetylglucosamine + NH4(+) + ATP  (intracellular)
   Genes: MetaCyc_GHB0_2920_MONOMER

322. MNXR20390_i, EC 2.1.2.10
   a [glycine-cleavage complex H protein] N6-aminomethyldihydrolipoyl-L-lysine + (6S)-5,6,7,8-tetrahydrofolate <=> a [glycine-cleavage complex H protein] N6-dihydrolipoyl-L-lysine + NH4(+) + (6R)-5,10-methylenetetrahydrofolate  (intracellular)
   Genes: MetaCyc_GHB0_2652_MONOMER

323. MNXR23378_i, EC 1.8.1.4
   H(+) + NADH(2-) + a [glycine-cleavage complex H protein] N6-lipoyl-L-lysine <=> a [glycine-cleavage complex H protein] N6-dihydrolipoyl-L-lysine + NAD(+)  (intracellular)
   Genes: MetaCyc_GHB0_2060_MONOMER or MetaCyc_GHB0_2652_MONOMER

324. MNXR37719_i, EC 1.5.1.-
   5,6,7,8-tetrahydrobiopterin + NAD(+) <=> H(+) + NADH(2-) + 7,8-dihydrobiopterin  (intracellular)

325. MNXR37718_i, EC 4.2.1.96
   4a-hydroxytetrahydrobiopterin <=> H2O + 7,8-dihydrobiopterin  (intracellular)
   Genes: MetaCyc_GHB0_4199_MONOMER

326. 3-methyl-2-oxobutanoate:NAD+ oxidoreductase (CoA-mehtylpropanoylating), EC 1.2.1.25
   CoA + 3-methyl-2-oxobutanoate + NAD(+) <=> NADH(2-) + CO(2) + isobutyryl-CoA  (intracellular)
   Genes: MetaCyc_GHB0_2056_MONOMER
   KEGG R01210

327. MNXR63793_i, EC 2.3.1.41
   H(+) + a hexanoyl-[acp] + malonyl-CoA <=> CoA + CO(2) + a 3-oxo-octanoyl-[acp]  (intracellular)
   Genes: MetaCyc_GHB0_2879_MONOMER or MetaCyc_GHB0_4059_MONOMER or MetaCyc_GHB0_4060_MONOMER or MetaCyc_GHB0_5_MONOMER or MetaCyc_GHB0_2883_MONOMER

328. MNXR37881_i, EC 2.3.1.41
   CO(2) + a 3-oxo-octanoyl-[acp] + holo-[acyl-carrier protein] <=> a malonyl-[acp] + a hexanoyl-[acp]  (intracellular)

329. MNXR37884_i, EC 2.3.1.41
   CO(2) + a 3-oxo-myristoyl-[acp] + holo-[acyl-carrier protein] <=> a dodecanoyl-[acp] + a malonyl-[acp]  (intracellular)

330. MNXR24531_i, EC 2.3.1.41
   CoA + CO(2) + a 3-oxo-behenoyl-[acp] <=> icosanoyl-CoA(4-) + a malonyl-[acp]  (intracellular)
   Genes: MetaCyc_GHB0_418_MONOMER or MetaCyc_GHB0_2879_MONOMER or MetaCyc_GHB0_4059_MONOMER or MetaCyc_GHB0_4060_MONOMER or MetaCyc_GHB0_5_MONOMER or MetaCyc_GHB0_2883_MONOMER

331. MNXR62017_i, EC 2.3.1.39
   H(+) + holo-[acyl-carrier protein] + malonyl-CoA <=> CoA + a malonyl-[acp]  (intracellular)
   Genes: MetaCyc_GHB0_2882_MONOMER

332. MNXR61508_i, EC 2.3.1.41
   CO(2) + a 3-oxoacyl-[acp] + holo-[acyl-carrier protein] <=> a malonyl-[acp] + acyl-[acyl-carrier protein]  (intracellular)
   Genes: MetaCyc_GHB0_2879_MONOMER or MetaCyc_GHB0_4059_MONOMER or MetaCyc_GHB0_4060_MONOMER or MetaCyc_GHB0_5_MONOMER or MetaCyc_GHB0_2883_MONOMER

333. MNXR47463_i, EC 2.3.1.41
   CO(2) + an acetoacetyl-[acp] + holo-[acyl-carrier protein] <=> acetyl-[acyl-carrier protein] + a malonyl-[acp]  (intracellular)
   Genes: MetaCyc_GHB0_418_MONOMER or MetaCyc_GHB0_4059_MONOMER or MetaCyc_GHB0_4060_MONOMER

334. MNXR37883_i, EC 2.3.1.41
   CO(2) + a 3-oxo-dodecanoyl-[acp] + holo-[acyl-carrier protein] <=> a decanoyl-[acp] + a malonyl-[acp]  (intracellular)
   Genes: MetaCyc_GHB0_2879_MONOMER or MetaCyc_GHB0_4059_MONOMER or MetaCyc_GHB0_4060_MONOMER

335. MNXR23951_i, EC 1.3.1.9
   H(+) + NADH(2-) + a trans-Δ2-decenoyl-[acp] <=> a decanoyl-[acp] + NAD(+)  (intracellular)

336. MNXR63795_i, EC 2.3.1.41
   H(+) + a decanoyl-[acp] + malonyl-CoA <=> CoA + CO(2) + a 3-oxo-dodecanoyl-[acp]  (intracellular)
   Genes: MetaCyc_GHB0_2879_MONOMER or MetaCyc_GHB0_4059_MONOMER or MetaCyc_GHB0_4060_MONOMER or MetaCyc_GHB0_5_MONOMER or MetaCyc_GHB0_2883_MONOMER

337. MNXR63796_i, EC 2.3.1.41
   H(+) + a dodecanoyl-[acp] + malonyl-CoA <=> CoA + CO(2) + a 3-oxo-myristoyl-[acp]  (intracellular)
   Genes: MetaCyc_GHB0_2879_MONOMER or MetaCyc_GHB0_4059_MONOMER or MetaCyc_GHB0_4060_MONOMER or MetaCyc_GHB0_5_MONOMER or MetaCyc_GHB0_2883_MONOMER

338. MNXR20389_i, EC 1.4.4.2
   glycine + a [glycine-cleavage complex H protein] N6-lipoyl-L-lysine <=> a [glycine-cleavage complex H protein] N6-aminomethyldihydrolipoyl-L-lysine + CO(2)  (intracellular)
   Genes: MetaCyc_GHB0_2652_MONOMER or MetaCyc_GHB0_2654_MONOMER or MetaCyc_GHB0_2655_MONOMER

339. MNXR61463_i, EC 1.2.4.4
   H(+) + 3-methyl-2-oxobutanoate + an [apo BCAA dehydrogenase E2 protein] N6-lipoyl-L-lysine <=> an [apo BCAA dehydrogenase E2 protein] N6-S-[2-methylpropanoyl]dihydrolipoyl-L-lysine + CO(2)  (intracellular)
   Genes: MetaCyc_GHB0_2055_MONOMER

340. MNXR19382_i, EC 2.3.1.168
   isobutyryl-CoA + an [apo BCAA dehydrogenase E2 protein] N6-dihydrolipoyl-L-lysine <=> an [apo BCAA dehydrogenase E2 protein] N6-S-[2-methylpropanoyl]dihydrolipoyl-L-lysine + CoA  (intracellular)

341. MNXR24112_i, EC 1.2.4.1
   H(+) + pyruvate + a [pyruvate dehydrogenase E2 protein] N6-lipoyl-L-lysine <=> CO(2) + a [pyruvate dehydrogenase E2 protein] N6-S-acetyldihydrolipoyl-L-lysine  (intracellular)
   Genes: MetaCyc_GHB0_1440_MONOMER or MetaCyc_GHB0_1764_MONOMER

342. MNXR62612_i
   Thiamine diphosphate + a [pyruvate dehydrogenase E2 protein] N6-S-acetyldihydrolipoyl-L-lysine <=> a [pyruvate dehydrogenase E2 protein] N6-lipoyl-L-lysine + 2-Hydroxyethyl-ThPP  (intracellular)
   Genes: MetaCyc_GHB0_1440_MONOMER or MetaCyc_GHB0_1764_MONOMER

343. 2-Acetolactate pyruvate-lyase (carboxylating), EC 2.2.1.6
   pyruvate + 2-Hydroxyethyl-ThPP <=> H(+) + 2-acetyllactate + Thiamine diphosphate  (intracellular)
   Genes: AnaeK_1073 or AnaeK_1900 or AnaeK_1901
   KEGG R03050, R04672

344. MNXR57101_i, EC 2.7.6.2
   H(+) + AMP + Thiamine diphosphate <=> ATP + thiamine(1+)  (intracellular)

345. MNXR5047_i, EC 3.1.3.2
   H2O + thiamine(1+) monophosphate(2-) <=> thiamine(1+) + phosphate  (intracellular)
   Genes: MetaCyc_GHB0_1207_MONOMER

346. MNXR63792_i, EC 2.3.1.41
   H(+) + a butyryl-[acp] + malonyl-CoA <=> CoA + CO(2) + a 3-oxo-hexanoyl-[acp]  (intracellular)
   Genes: MetaCyc_GHB0_2879_MONOMER or MetaCyc_GHB0_4059_MONOMER or MetaCyc_GHB0_4060_MONOMER or MetaCyc_GHB0_5_MONOMER or MetaCyc_GHB0_2883_MONOMER

347. MNXR37880_i, EC 2.3.1.41
   CO(2) + a 3-oxo-hexanoyl-[acp] + holo-[acyl-carrier protein] <=> a butyryl-[acp] + a malonyl-[acp]  (intracellular)
   Genes: MetaCyc_GHB0_2879_MONOMER or MetaCyc_GHB0_4059_MONOMER or MetaCyc_GHB0_4060_MONOMER

348. MNXR23948_i, EC 1.3.1.9
   H(+) + NADH(2-) + a crotonyl-[acp] <=> a butyryl-[acp] + NAD(+)  (intracellular)

349. MNXR22917_i, EC 1.8.1.4
   H(+) + NADH(2-) + a [2-oxoglutarate dehydrogenase E2 protein] N6-lipoyl-L-lysine <=> a [2-oxoglutarate dehydrogenase E2 protein] N6-dihydrolipoyl-L-lysine + NAD(+)  (intracellular)
   Genes: MetaCyc_GHB0_835_MONOMER or MetaCyc_GHB0_2060_MONOMER

350. MNXR19524_i, EC 2.4.2.37
   ADP-D-ribosyl-(dinitrogen reductase) + nicotinamide <=> a dinitrogen reductase + NAD(+)  (intracellular)
   Genes: MetaCyc_GHB0_3253_MONOMER

351. MNXR22918_i, EC 1.8.1.4
   H(+) + NADH(2-) + an [apo BCAA dehydrogenase E2 protein] N6-lipoyl-L-lysine <=> an [apo BCAA dehydrogenase E2 protein] N6-dihydrolipoyl-L-lysine + NAD(+)  (intracellular)
   Genes: MetaCyc_GHB0_2060_MONOMER

352. [eIF5A-precursor]-deoxyhypusine:NAD+ oxidoreductase, EC 2.5.1.46
   H(+) + NADH(2-) + an [eIF5A-precursor]-N-(4-aminobutylidene)-lysine <=> an [eIF5A-precursor]-deoxyhypusine + NAD(+)  (intracellular)
   Genes: MetaCyc_GHB0_3240_MONOMER
   KEGG R07478

353. MNXR19533_i, EC 2.5.1.46
   H(+) + an [eIF5A-precursor]-deoxyhypusine + propane-1,3-diamine <=> spermidine(3+) + an [eIF5A-precursor]-lysine  (intracellular)
   Genes: MetaCyc_GHB0_3240_MONOMER

354. MNXR62977_i
   an [eIF5A-precursor]-lysine + a [protein]-N-(4-aminobutylidene)-lysine <=> a [protein]-L-lysine + an [eIF5A-precursor]-N-(4-aminobutylidene)-lysine  (intracellular)
   Genes: MetaCyc_GHB0_3240_MONOMER

355. MNXR62976_i
   H(+) + propane-1,3-diamine + a [protein]-N-(4-aminobutylidene)-lysine <=> N-[(E)-4-ammoniobutylidene]propane-1,3-diaminium + a [protein]-L-lysine  (intracellular)
   Genes: MetaCyc_GHB0_3240_MONOMER

356. spermidine:NAD+ oxidoreductase, EC 2.5.1.46
   H(+) + NADH(2-) + N-[(E)-4-ammoniobutylidene]propane-1,3-diaminium <=> spermidine(3+) + NAD(+)  (intracellular)
   Genes: MetaCyc_GHB0_3240_MONOMER
   KEGG R07477

357. MNXR61473_i, EC 1.8.1.4
   H(+) + NADH(2-) + a [lipoyl-carrier protein] N6-lipoyl-L-lysine <=> a [lipoyl-carrier protein] N6-dihydrolipoyl-L-lysine + NAD(+)  (intracellular)
   Genes: MetaCyc_GHB0_2060_MONOMER

358. Dihydrolipoamide:NAD+ oxidoreductase, EC 1.8.1.4
   H(+) + NADH(2-) + lipoamide <=> (R)-dihydrolipoamide + NAD(+)  (intracellular)
   Genes: MetaCyc_GHB0_2060_MONOMER
   KEGG R01698

359. RXN-13872
   NAD(+) <=> cyclic ADP-ribose: C15H20N5O13P2 + nicotinamide  (intracellular)

360. RXN-13873
   cyclic ADP-ribose: C15H20N5O13P2 + H2O <=> ADP-D-ribose + H(+)  (intracellular)

361. MNXR23954_i, EC 1.3.1.9
   H(+) + NADH(2-) + a trans hexadecenoyl-[acp] <=> a palmitoyl-[acp] + NAD(+)  (intracellular)

362. MNXR37887_i, EC 3.1.2.14
   H2O + a palmitoyl-[acp] <=> H(+) + palmitate + holo-[acyl-carrier protein]  (intracellular)

363. MNXR36854_i, EC 3.1.2.14
   H2O + an oleoyl-[acp] <=> oleate + holo-[acyl-carrier protein]  (intracellular)

364. MNXR64018_i, EC 2.3.1.41
   a cis-delta19-C38:1-[acp] + a malonyl-[acp] <=> a cis-delta21-3-oxo-C40:1-[acp] + CO(2) + holo-[acyl-carrier protein]  (intracellular)
   Genes: MetaCyc_GHB0_2879_MONOMER or MetaCyc_GHB0_4059_MONOMER or MetaCyc_GHB0_4060_MONOMER

365. MNXR64043_i, EC 1.1.1.100
   H(+) + a cis-delta21-3-oxo-C40:1-[acp] + NADPH <=> a cis-delta21-3-hydroxyC40:1-[acp] + NADP(+)  (intracellular)
   Genes: MetaCyc_GHB0_2881_MONOMER

366. RXN-14023
   glycolaldehyde + H(+) + NADPH <=> ethylene glycol + NADP(+)  (intracellular)
   Genes: MetaCyc_GHB0_1212_MONOMER or MetaCyc_GHB0_3165_MONOMER

367. MNXR64021_i, EC 1.1.1.100
   H(+) + a cis-delta11-3-oxo-C30:1-[acp] + NADPH <=> a cis-delta11-3-hydroxyC30:1-[acp] + NADP(+)  (intracellular)
   Genes: MetaCyc_GHB0_2881_MONOMER

368. MNXR23882_i, EC 1.1.1.100
   H(+) + NADPH + a 3-oxo-palmitoyl-[acp] <=> an (R)-3-hydroxypalmitoyl-[acp] + NADP(+)  (intracellular)
   Genes: MetaCyc_GHB0_2881_MONOMER

369. MNXR20008_i, EC 4.2.1.59
   H2O + a trans hexadecenoyl-[acp] <=> an (R)-3-hydroxypalmitoyl-[acp]  (intracellular)

370. primary_alcohol:NADP+ oxidoreductase, EC 1.1.1.2, 1.1.1.71
   H(+) + aldehyde + NADPH <=> NADP(+) + a primary alcohol  (intracellular)
   Genes: MetaCyc_GHB0_2474_MONOMER
   KEGG R00625, R07328

371. phosphate-monoester phosphohydrolase, EC 3.1.3.1, 3.1.3.2
   a primary alcohol + phosphate <=> phosphate monoester (0) + H2O  (intracellular)
   Genes: MetaCyc_GHB0_3844_MONOMER or MetaCyc_GHB0_1207_MONOMER
   KEGG R00626

372. Glycerophosphodiester glycerophosphohydrolase, EC 3.1.4.46
   H2O + glycerol 1-phosphodiester <=> H(+) + sn-glycerol 3-phosphate(2-) + a primary alcohol  (intracellular)
   Genes: MetaCyc_GHB0_1005_MONOMER or MetaCyc_GHB0_4156_MONOMER
   KEGG R00857

373. MNXR63856_i
   sn-glycerol 1-phosphate(2-) + a diacylglycerol prolipoprotein <=> a prolipoprotein + sn-glycerol 3-phosphate(2-)  (intracellular)
   Genes: MetaCyc_GHB0_15_MONOMER or MetaCyc_GHB0_827_MONOMER

374. MNXR63889_i
   H(+) + ADP + 3-(3-sn-phosphatidyl)-sn-glycerol 1-phosphate <=> ATP + sn-glycerol 3-phosphate(2-)  (intracellular)
   Genes: MetaCyc_GHB0_3649_MONOMER

375. RXN-13805
   hexadecanedioyl-CoA: C37H60N7O19P3S + sn-glycerol 3-phosphate(2-) <=> CoA + 1-C16:0-DCA-2-LPA: C19H35O9P  (intracellular)
   Genes: MetaCyc_GHB0_2884_MONOMER

376. MNXR38093_i, EC 2.3.1.191
   H(+) + UDP-2,3-bis(3-hydroxytetradecanoyl)-D-glucosamine(2-) + holo-[acyl-carrier protein] <=> UDP-3-O-[(3R)-3-hydroxytetradecanoyl]-D-glucosamine(1-) + an (3R)-3-hydroxymyristoyl-[acp]  (intracellular)
   Genes: MetaCyc_GHB0_1151_MONOMER

377. MNXR23879_i, EC 4.2.1.59
   H2O + a trans tetradec-2-enoyl-[acp] <=> an (3R)-3-hydroxymyristoyl-[acp]  (intracellular)
   Genes: MetaCyc_GHB0_1152_MONOMER

378. RXN3O-1803
   a palmitoyl-[acp] + a malonyl-[acp] <=> a 3-oxo-stearoyl-[acp] + CO(2) + holo-[acyl-carrier protein]  (intracellular)
   Genes: MetaCyc_GHB0_2879_MONOMER or MetaCyc_GHB0_4059_MONOMER or MetaCyc_GHB0_4060_MONOMER

379. MNXR64033_i, EC 2.3.1.41
   a cis-delta7-C26:1-[acp] + a malonyl-[acp] <=> a cis-delta9-3-oxo-C28:1-[acp] + CO(2) + holo-[acyl-carrier protein]  (intracellular)
   Genes: MetaCyc_GHB0_2879_MONOMER or MetaCyc_GHB0_4059_MONOMER or MetaCyc_GHB0_4060_MONOMER

380. MNXR63775_i, EC 3.1.2.14
   H2O + a stearoyl-[acp] <=> H(+) + stearate + holo-[acyl-carrier protein]  (intracellular)

381. MNXR37889_i, EC 3.1.2.14
   petroselinate + holo-[acyl-carrier protein] <=> a petroselinoyl-[acp] + H2O  (intracellular)

382. MNXR37790_i
   a 3-oxo-petroslinoyl-[acp] + CO(2) + holo-[acyl-carrier protein] <=> a Δ4-hexadecenoyl-[acp] + a malonyl-[acp]  (intracellular)

383. MNXR19386_i, EC 2.3.1.180
   CoA + CO(2) + an acetoacetyl-[acp] <=> acetyl-CoA(4-) + a malonyl-[acp]  (intracellular)
   Genes: MetaCyc_GHB0_418_MONOMER

384. MNXR37931_i
   a cis-Δ3-decenoyl-[acp] + a malonyl-[acp] <=> a 3-oxo-cis-Δ5-dodecenoyl-[acp] + CO(2) + holo-[acyl-carrier protein]  (intracellular)
   Genes: MetaCyc_GHB0_418_MONOMER or MetaCyc_GHB0_2879_MONOMER

385. MNXR3068_i, EC 1.1.1.286, 1.1.1.41
   D-threo-isocitrate(3-) + NAD(+) <=> NADH(2-) + CO(2) + 2-oxoglutarate  (intracellular)
   Genes: MetaCyc_GHB0_2259_MONOMER

386. 2-oxoglutarate:oxygen oxidoreductase (decarboxylating, ethylene-forming), EC 1.13.12.19
   2 H(+) + 2-oxoglutarate + dioxygen <=> 3 CO(2) + H2O + ethene  (intracellular)
   KEGG R09784

387. MNXR62640_i, EC 2.5.1.3
   2 H(+) + 2-Methyl-4-amino-5-hydroxymethylpyrimidine diphosphate + 2-(2-carboxy-4-methylthiazol-5-yl)ethyl phosphate <=> diphosphate(3-) + CO(2) + thiamine(1+) monophosphate(2-)  (intracellular)
   Genes: MetaCyc_GHB0_83_MONOMER or MetaCyc_GHB0_1354_MONOMER

388. MNXR9564_i, EC 1.14.11.34
   H(+) + N(omega)-hydroxyarginine + CO(2) + succinate(2-) <=> 2-oxoglutarate + dioxygen + L-argininium(1+)  (intracellular)

389. MNXR61480_i, EC 1.2.7.3
   CO(2) + 2 reduced ferredoxin + succinyl-CoA <=> CoA + 2 oxidized ferredoxin + 2-oxoglutarate  (intracellular)
   Genes: MetaCyc_GHB0_1937_MONOMER or MetaCyc_GHB0_1939_MONOMER or MetaCyc_GHB0_1940_MONOMER or MetaCyc_GHB0_3154_MONOMER

390. L-glutamate:ferredoxin oxidoreductase (deaminating), EC 1.4.7.1
   3 H(+) + NH4(+) + 2 reduced ferredoxin + 2-oxoglutarate <=> 2 oxidized ferredoxin + H2O + L-glutamate  (intracellular)
   Genes: MetaCyc_GHB0_872_MONOMER or MetaCyc_GHB0_2927_MONOMER or MetaCyc_GHB0_871_MONOMER
   KEGG R10086

391. hydrogen:NAD+, ferredoxin oxidoreductase, EC 1.12.1.4
   5 H(+) + NADH(2-) + 2 reduced ferredoxin <=> 2 oxidized ferredoxin + NAD(+) + 2 H2  (intracellular)
   Genes: MetaCyc_GHB0_514_MONOMER or MetaCyc_GHB0_515_MONOMER
   KEGG R09508

392. Hydrogen:NAD+ oxidoreductase, EC 1.12.1.2, 1.8.1.15
   H(+) + NADH(2-) <=> NAD(+) + H2  (intracellular)
   Genes: MetaCyc_GHB0_514_MONOMER or MetaCyc_GHB0_515_MONOMER
   KEGG R00700

393. MNXR62576_i
   2 H(+) + a reduced hydrogenase 3 <=> an oxidized hydrogenase 3 + H2  (intracellular)
   Genes: MetaCyc_GHB0_514_MONOMER or MetaCyc_GHB0_515_MONOMER

394. MNXR22038_i
   H(+) + a reduced hydrogenase 3 + CO(2) <=> an oxidized hydrogenase 3 + formate  (intracellular)
   Genes: MetaCyc_GHB0_3866_MONOMER or MetaCyc_GHB0_3867_MONOMER or MetaCyc_GHB0_3868_MONOMER

395. Formyl-L-methionyl peptide amidohydrolase, EC 3.5.1.88
   H2O + formyl-L-methionyl peptide <=> H(+) + formate + methionyl peptide  (intracellular)
   Genes: MetaCyc_GHB0_768_MONOMER
   KEGG R05635

396. MNXR37985_i
   H2O + 4-deoxy-4-formamido-α-L-arabinopyranosyl ditrans,octacis-undecaprenyl phosphate <=> 4-amino-4-deoxy-alpha-L-arabinopyranosyl ditrans,octacis-undecaprenyl phosphate + formate  (intracellular)

397. MNXR63857_i, EC 2.4.2.43
   2 4-amino-4-deoxy-alpha-L-arabinopyranosyl ditrans,octacis-undecaprenyl phosphate + Kdo2-lipid A(6-) <=> (beta-L-Ara4N)2-(KDO)2-lipid A(2-) + 2 ditrans,octacis-undecaprenyl phosphate  (intracellular)
   Genes: MetaCyc_GHB0_1309_MONOMER

398. MNXR63867_i, EC 2.7.8.30
   UDP + 4-deoxy-4-formamido-α-L-arabinopyranosyl ditrans,octacis-undecaprenyl phosphate <=> UDP-4-deoxy-4-formamido-beta-L-arabinose + ditrans,octacis-undecaprenyl phosphate  (intracellular)

399. MNXR61617_i, EC 2.7.8.6
   UMP(2-) + α-D-galactosyl-diphosphoundecaprenol <=> ditrans,octacis-undecaprenyl phosphate + UDP-alpha-D-galactose  (intracellular)
   Genes: MetaCyc_GHB0_1421_MONOMER or MetaCyc_GHB0_2900_MONOMER

400. MNXR63879_i, EC 2.4.1.44
   H(+) + UDP + galactosyl-glucosyl-(heptosyl)3-Kdo2-lipid A-bisphosphate <=> UDP-alpha-D-galactose + glucosyl-(heptosyl)3-Kdo2-lipid A-bisphosphate  (intracellular)

401. MNXR37957_i, EC 2.7.1.-
   H(+) + ADP + glucosyl-(heptosyl)3-Kdo2-lipid A-bisphosphate <=> ATP + glucosyl-(heptosyl)3-Kdo2-lipid A-phosphate  (intracellular)

402. MNXR37956_i, EC 2.4.-.-
   H(+) + ADP + glucosyl-(heptosyl)3-Kdo2-lipid A-phosphate <=> ADP-L-glycero-beta-D-manno-heptose + glucosyl-(heptosyl)2-Kdo2-lipid A-phosphate  (intracellular)
   Genes: MetaCyc_GHB0_2738_MONOMER

403. MNXR37955_i, EC 2.7.1.-
   H(+) + ADP + glucosyl-(heptosyl)2-Kdo2-lipid A-phosphate <=> ATP + glucosyl-(heptosyl)2-Kdo2-lipid A  (intracellular)

404. MNXR63878_i, EC 2.4.1.-
   H(+) + UDP + glucosyl-(heptosyl)2-Kdo2-lipid A <=> UDP-D-glucose(2-) + (heptosyl)2-Kdo2-lipid A  (intracellular)

405. MNXR37951_i, EC 2.-.-.-
   H(+) + ADP + (heptosyl)2-Kdo2-lipid A <=> ADP-L-glycero-beta-D-manno-heptose + heptosyl-Kdo2-lipid A  (intracellular)
   Genes: MetaCyc_GHB0_2738_MONOMER

406. MNXR37961_i, EC 2.4.-.-
   H(+) + ADP + lipid A-core <=> ADP-L-glycero-beta-D-manno-heptose + galactosyl-(glucosyl)3-(heptosyl)3-Kdo2-lipid A-bisphosphate  (intracellular)

407. MNXR63881_i, EC 2.4.1.58
   H(+) + UDP + galactosyl-(glucosyl)3-(heptosyl)3-Kdo2-lipid A-bisphosphate <=> UDP-D-glucose(2-) + galactosyl-(glucosyl)2-(heptosyl)3-Kdo2-lipid A-bisphosphate  (intracellular)

408. MNXR63880_i, EC 2.4.1.73
   H(+) + UDP + galactosyl-(glucosyl)2-(heptosyl)3-Kdo2-lipid A-bisphosphate <=> UDP-D-glucose(2-) + galactosyl-glucosyl-(heptosyl)3-Kdo2-lipid A-bisphosphate  (intracellular)

409. MNXR63785_i
   H(+) + UDP + alpha,alpha-trehalose <=> D-glucopyranose + UDP-D-glucose(2-)  (intracellular)
   Genes: MetaCyc_GHB0_3144_MONOMER

410. MNXR62565_i, EC 3.2.1.-
   starch + H2O <=> D-glucopyranose + linear maltodextrin + beta-maltose  (intracellular)
   Genes: MetaCyc_GHB0_555_MONOMER or MetaCyc_GHB0_3034_MONOMER or MetaCyc_GHB0_4317_MONOMER or MetaCyc_GHB0_4328_MONOMER

411. MNXR61690_i, EC 3.2.1.141
   alpha,alpha-trehalose + linear maltodextrin <=> a maltooligosyl-trehalose  (intracellular)
   Genes: MetaCyc_GHB0_555_MONOMER or MetaCyc_GHB0_3034_MONOMER or MetaCyc_GHB0_3789_MONOMER or MetaCyc_GHB0_3829_MONOMER or MetaCyc_GHB0_4317_MONOMER or MetaCyc_GHB0_4328_MONOMER

412. MNXR61837_i, EC 5.4.99.15
   linear maltodextrin <=> a maltooligosyl-trehalose  (intracellular)
   Genes: MetaCyc_GHB0_306_MONOMER

413. 1,4-alpha-D-Glucan:orthophosphate alpha-D-glucosyltransferase, EC 2.4.1.1
   linear maltodextrin + phosphate <=> linear maltodextrin + alpha-D-glucose 1-phosphate(2-)  (intracellular)
   Genes: MetaCyc_GHB0_155_MONOMER or MetaCyc_GHB0_915_MONOMER
   KEGG R01821, R06050

414. MNXR63227_i, EC 3.2.1.68
   H2O + glycogen <=> linear maltodextrin  (intracellular)
   Genes: MetaCyc_GHB0_1124_MONOMER

415. MNXR62566_i, EC 2.4.1.25
   linear maltodextrin + alpha-D-glucose <=> linear maltodextrin + beta-maltose  (intracellular)
   Genes: MetaCyc_GHB0_307_MONOMER or MetaCyc_GHB0_3143_MONOMER

416. MNXR36980_i, EC 5.4.99.16
   alpha,alpha-trehalose <=> beta-maltose  (intracellular)
   Genes: MetaCyc_GHB0_3144_MONOMER

417. MNXR39720_i, EC 3.2.1.20
   H2O + alpha-maltotriose <=> beta-maltose + alpha-D-glucose  (intracellular)

418. MNXR39730_i, EC 2.4.1.25
   beta-D-glucose + alpha-maltotetraose <=> alpha-maltotriose + beta-maltose  (intracellular)
   Genes: MetaCyc_GHB0_307_MONOMER or MetaCyc_GHB0_3143_MONOMER

419. MNXR61672_i, EC 3.2.1.1
   starch + H2O <=> glucose + beta-maltose  (intracellular)
   Genes: MetaCyc_GHB0_555_MONOMER or MetaCyc_GHB0_3034_MONOMER or MetaCyc_GHB0_4317_MONOMER or MetaCyc_GHB0_4328_MONOMER

420. MNXR39737_i, EC 2.4.1.1
   alpha-maltotriose + alpha-D-glucose 1-phosphate(2-) <=> alpha-maltotetraose + phosphate  (intracellular)
   Genes: MetaCyc_GHB0_155_MONOMER or MetaCyc_GHB0_915_MONOMER

421. MNXR63884_i, EC 3.2.1.33
   H2O + limit dextrin <=> alpha-maltotetraose + a debranched limit dextrin  (intracellular)
   Genes: MetaCyc_GHB0_2842_MONOMER

422. MNXR19762_i, EC 3.2.1.33
   beta-D-glucose + a debranched limit dextrin <=> a limit dextrin with short branches + H2O  (intracellular)
   Genes: MetaCyc_GHB0_2842_MONOMER

423. MNXR63669_i, EC 2.4.1.25
   limit dextrin <=> a limit dextrin with short branches  (intracellular)
   Genes: MetaCyc_GHB0_307_MONOMER or MetaCyc_GHB0_3143_MONOMER

424. MNXR37839_i, EC 2.4.1.1
   alpha-D-glucose 1-phosphate(2-) <=> a debranched limit dextrin + phosphate  (intracellular)
   Genes: MetaCyc_GHB0_155_MONOMER or MetaCyc_GHB0_915_MONOMER

425. MNXR37145_i, EC 2.4.1.1
   alpha-maltotetraose + alpha-D-glucose 1-phosphate(2-) <=> glycogen + phosphate  (intracellular)
   Genes: MetaCyc_GHB0_155_MONOMER or MetaCyc_GHB0_915_MONOMER

426. MNXR61970_i, EC 2.4.1.18
   alpha-D-glucose <=> glycogen  (intracellular)
   Genes: MetaCyc_GHB0_1144_MONOMER

427. MNXR61973_i, EC 2.4.1.1
   limit dextrin + alpha-D-glucose 1-phosphate(2-) <=> glycogen + phosphate  (intracellular)
   Genes: MetaCyc_GHB0_155_MONOMER or MetaCyc_GHB0_915_MONOMER

428. MNXR62592_i, EC 2.4.1.25
   alpha-maltotriose + glucan <=> D-glucopyranose + glucan  (intracellular)
   Genes: MetaCyc_GHB0_307_MONOMER or MetaCyc_GHB0_3143_MONOMER

429. alpha,alpha-trehalose:phosphate alpha-D-glucosyltransferase, EC 2.4.1.231
   alpha,alpha-trehalose + phosphate <=> alpha-D-glucose 1-phosphate(2-) + alpha-D-glucose  (intracellular)
   Genes: MetaCyc_GHB0_3144_MONOMER
   KEGG R07265

430. MNXR61734_i, EC 3.2.1.1, 3.2.1.98
   H2O + alpha-D-glucose <=> alpha-maltohexaose + alpha-D-glucose  (intracellular)
   Genes: MetaCyc_GHB0_555_MONOMER or MetaCyc_GHB0_3034_MONOMER or MetaCyc_GHB0_4317_MONOMER or MetaCyc_GHB0_4328_MONOMER

431. MNXR61869_i, EC 3.2.1.1
   H2O + alpha-D-glucose <=> alpha-maltopentaose + alpha-D-glucose  (intracellular)
   Genes: MetaCyc_GHB0_555_MONOMER or MetaCyc_GHB0_3034_MONOMER or MetaCyc_GHB0_4317_MONOMER or MetaCyc_GHB0_4328_MONOMER

432. MNXR61972_i, EC 2.4.1.21
   ADP + alpha-D-glucose <=> ADP-D-glucose + alpha-D-glucose  (intracellular)
   Genes: MetaCyc_GHB0_144_MONOMER

433. MNXR14470_i, EC 3.2.1.-, 3.2.1.20, 3.2.1.3
   H2O + nigerose <=> 2 alpha-D-glucose  (intracellular)
   Genes: MetaCyc_GHB0_140_MONOMER or MetaCyc_GHB0_1850_MONOMER or MetaCyc_GHB0_3080_MONOMER or MetaCyc_GHB0_4458_MONOMER

434. MNXR22483_i, EC 2.4.1.25
   a long-linear glucan + alpha-D-glucose <=> a short glucan  (intracellular)
   Genes: MetaCyc_GHB0_307_MONOMER or MetaCyc_GHB0_3143_MONOMER

435. MNXR22480_i, EC 3.2.1.1
   H2O + a long-linear glucan <=> a short glucan  (intracellular)
   Genes: MetaCyc_GHB0_555_MONOMER or MetaCyc_GHB0_3034_MONOMER or MetaCyc_GHB0_4317_MONOMER or MetaCyc_GHB0_4328_MONOMER

436. MNXR63885_i, EC 2.4.1.1
   phosphate + alpha-D-glucose <=> alpha-D-glucose 1-phosphate(2-) + alpha-D-glucose  (intracellular)
   Genes: MetaCyc_GHB0_155_MONOMER or MetaCyc_GHB0_915_MONOMER

437. MNXR37629_i, EC 2.4.1.1
   a long-linear glucan + phosphate <=> a long-linear glucan + alpha-D-glucose 1-phosphate(2-)  (intracellular)
   Genes: MetaCyc_GHB0_155_MONOMER or MetaCyc_GHB0_915_MONOMER

438. MNXR37560_i, EC 2.4.1.1
   a linear malto-oligosaccharide + phosphate <=> a linear malto-oligosaccharide + alpha-D-glucose 1-phosphate(2-)  (intracellular)
   Genes: MetaCyc_GHB0_155_MONOMER or MetaCyc_GHB0_915_MONOMER